Inorganic Ion Transport and Metabolism in an organism or community that the file does not name
Subsystem of SRR9274990.asm1 (Gibbons-Lab/2021_microbiome_course_data), a genome-scale metabolic model of an organism or community that the file does not name. It holds 37 reactions and 36 genes.
The model file names no subsystems; reactions are grouped by the subsystem or pathway that their identifiers have in BiGG, VMH, KEGG or MetaCyc, so a group may be only a fragment of its pathway.

- Calcium [cytosol] + Sodium [periplasm] <-> Calcium [periplasm] + Sodium [cytosol]. Calcium / sodium antiporter (1:1), no gene assigned.
- ATP [cytosol] + Copper [cytosol] + H2O [cytosol] -> ADP [cytosol] + Copper [periplasm] + H+ [cytosol] + Phosphate [cytosol]. Copper (Cu+2) ABC transporter (periplasm) (EC 3.6.3.4), encoded by k141_19_51 or k141_59_77.
- ATP [cytosol] + Fe2+ [periplasm] + H2O [cytosol] -> ADP [cytosol] + Fe2+ [cytosol] + H+ [cytosol] + Phosphate [cytosol]. Iron (II) transport via ABC system (periplasm), encoded by k141_28_178 or k141_36_39.
- Fe2+ [periplasm] + H+ [periplasm] -> Fe2+ [cytosol] + H+ [cytosol]. Iron (II) transport in via proton symport (periplasm), encoded by k141_7_5.
- ATP [cytosol] + Iron (Fe3+) [periplasm] + H2O [cytosol] -> ADP [cytosol] + Iron (Fe3+) [cytosol] + H+ [cytosol] + Phosphate [cytosol]. Iron (III) transport via ABC system (periplasm to cytoplasm) (EC 3.6.3.30), encoded by k141_19_100.
- ATP [cytosol] + Fe-enterobactin [periplasm] + H2O [cytosol] -> ADP [cytosol] + Fe-enterobactin [cytosol] + H+ [cytosol] + Phosphate [cytosol]. Fe-enterobactin transport via ABC system (periplasm) (EC 3.6.3.34), no gene assigned.
- 2 Fe-enterobactin + NADPH -> 2 Enterochelin + 2 Fe2+ + H+ + NADP+ in the cytosol. Fe-enterobactin reduction via nadph, no gene assigned.
- Enterochelin [periplasm] + H+ [periplasm] -> Enterochelin [extracellular space] + H+ [cytosol]. Enterochelin transport (secretion periplasm), no gene assigned.
- Hydrogen sulfide + 2 O2 -> 2 H+ + Sulfate in the cytosol. Hydrogen sulfide oxidation, spontaneous (no gene).
- ATP [cytosol] + H2O [cytosol] + Mercury charged 2 [cytosol] -> ADP [cytosol] + H+ [cytosol] + Mercury charged 2 [periplasm] + Phosphate [cytosol]. Mercury (Hg+2) ABC transporter (periplasm), encoded by k141_59_77.
- H+ [periplasm] + Potassium [periplasm] -> H+ [cytosol] + Potassium [cytosol]. Potassium transport in via proton symport (periplasm), encoded by k141_13_12.
- ATP [cytosol] + H2O [cytosol] + Magnesium [periplasm] -> ADP [cytosol] + H+ [cytosol] + Magnesium [cytosol] + Phosphate [cytosol]. Magnesium (Mg+2) ABC transporter (ubtake, periplasm) (EC 3.6.3.2), encoded by k141_14_1 or k141_24_54.
- 2 H+ [periplasm] + Sodium [cytosol] -> 2 H+ [cytosol] + Sodium [periplasm]. Sodium proton antiporter (H:NA is 2) (periplasm), encoded by k141_36_23.
- Ammonium [periplasm] <-> Ammonium [cytosol]. Ammonia reversible transport (periplasm), encoded by k141_19_25 (can also be spontaneous).
- O2 [periplasm] <-> O2 [cytosol]. O2 transport via diffusion (periplasm), spontaneous (no gene).
- H+ [periplasm] + Phosphate [periplasm] -> H+ [cytosol] + Phosphate [cytosol]. Phosphate reversible transport via symport (periplasm), encoded by k141_36_65.
- ATP [cytosol] + H2O [cytosol] + Phosphate [periplasm] -> ADP [cytosol] + H+ [cytosol] + 2 Phosphate [cytosol]. Phosphate transport via ABC system (uptake, periplasm) (EC 3.6.3.27), encoded by (k141_19_137 and k141_19_139) or (k141_19_137 and k141_19_138 and k141_19_139) or (k141_19_136 and k141_19_137 and k141_19_138 and k141_19_139).
- ATP [cytosol] + H2O [cytosol] + Salmochelin-S4-Fe-III [periplasm] -> ADP [cytosol] + H+ [cytosol] + Phosphate [cytosol] + Salmochelin-S4-Fe-III [cytosol]. Salmochelin S4 Fe III transport via ABC system periplasm, no gene assigned.
- FADH2 + 2 Salmochelin-S4-Fe-III -> FAD + 2 Fe2+ + 4 H+ + 2 Salmochelin-S4 in the cytosol. Salmochelin S4 Fe III reduction Fe III unloading, no gene assigned.
- H+ [periplasm] + Salmochelin-S4 [periplasm] -> H+ [cytosol] + Salmochelin-S4 [extracellular space]. Salmochelin S4 transport secretion periplasm, no gene assigned.
- ATP [cytosol] + H2O [cytosol] + Thiosulfate [periplasm] -> ADP [cytosol] + H+ [cytosol] + Phosphate [cytosol] + Thiosulfate [cytosol]. Thiosulfate transport via ABC system (periplasm) (EC 3.6.3.25), encoded by k141_19_100 or k141_28_41 or (k141_19_100 and k141_24_119).
- ATP [cytosol] + Cadmium [cytosol] + H2O [cytosol] -> ADP [cytosol] + Cadmium [periplasm] + H+ [cytosol] + Phosphate [cytosol]. Cadmium (Cd+2) ABC transporter (periplasm) (EC 3.6.3.3, 3.6.3.46), encoded by k141_19_51 or k141_59_77.
- Cadmium [periplasm] -> Cadmium [cytosol]. Cadmium (+2) transport in via permease (no H+), no gene assigned.
- Cadmium [cytosol] + H+ [periplasm] -> Cadmium [periplasm] + H+ [cytosol]. Cadmium (Cd+2) transport out via proton antiport (periplasm), encoded by k141_3_18.
- 2 Chloride [cytosol] + H+ [periplasm] -> 2 Chloride [periplasm] + H+ [cytosol]. Chloride transport out via proton antiport (2:1) (periplasm), encoded by k141_36_18 or k141_59_71.
- Chloride [periplasm] -> Chloride [cytosol]. Chloride ion transport in via diffusion (periplasm), encoded by k141_59_71.
- ATP [cytosol] + Co2+ [cytosol] + H2O [cytosol] -> ADP [cytosol] + Co2+ [periplasm] + H+ [cytosol] + Phosphate [cytosol]. Cobalt (Co+2) ABC transporter (periplasm), encoded by k141_59_77 or (k141_19_153 and k141_21_7).
- ATP [cytosol] + Co2+ [periplasm] + H2O [cytosol] -> ADP [cytosol] + Co2+ [cytosol] + H+ [cytosol] + Phosphate [cytosol]. Cobalt II transport via ABC system periplasm I, encoded by k141_28_102 or k141_46_14 or (k141_19_153 and k141_21_7).
- Co2+ [cytosol] + H+ [periplasm] -> Co2+ [periplasm] + H+ [cytosol]. Cobalt (Co+2) transport out via proton antiport (periplasm), encoded by k141_3_18.
- H+ [periplasm] + Manganese [cytosol] -> H+ [cytosol] + Manganese [periplasm]. Manganese (Mn+2) transport out via proton antiport (periplasm), encoded by k141_3_18.
- ATP [cytosol] + H2O [cytosol] + Manganese [periplasm] -> ADP [cytosol] + H+ [cytosol] + Manganese [cytosol] + Phosphate [cytosol]. Manganese Mn2 transport via ABC system periplasm (EC 3.6.3.35), encoded by k141_28_134 or k141_28_178 or (k141_28_177 and k141_28_178).
- ATP [cytosol] + H2O [cytosol] + Nickel [cytosol] -> ADP [cytosol] + H+ [cytosol] + Nickel [periplasm] + Phosphate [cytosol]. Nickle (Ni+2) ABC transporter (periplasm) (EC 3.6.3.24), encoded by k141_28_17 or k141_59_77.
- ATP [cytosol] + H2O [cytosol] + Nickel [periplasm] -> ADP [cytosol] + H+ [cytosol] + Nickel [cytosol] + Phosphate [cytosol]. Nickel transport via ABC system (uptake, periplasm) (EC 3.6.3.24), encoded by k141_24_54 or k141_24_63 or k141_46_15 or (k141_19_153 and k141_21_7) or (k141_24_61 and k141_24_62) or (k141_24_61 and k141_24_62 and k141_28_17) or (k141_24_61 and k141_24_62 and k141_36_85) or (k141_24_61 and k141_28_15 and k141_36_85).
- H+ [periplasm] + Nickel [cytosol] -> H+ [cytosol] + Nickel [periplasm]. Nickle (Ni+2) transport out via proton antiport (periplasm), encoded by k141_3_18.
- ATP [cytosol] + H2O [cytosol] + Zinc [cytosol] -> ADP [cytosol] + H+ [cytosol] + Phosphate [cytosol] + Zinc [periplasm]. Zinc (Zn+2) ABC transporter, efflux (periplasm) (EC 3.6.3.5), encoded by k141_19_51 or k141_59_77.
- ATP [cytosol] + H2O [cytosol] + Zinc [periplasm] -> ADP [cytosol] + H+ [cytosol] + Phosphate [cytosol] + Zinc [cytosol]. Zinc (Zn+2) transport via ABC system (periplasm) (EC 3.6.3.5), encoded by k141_11_16 or k141_19_153 or k141_28_178 or k141_30_30 or (k141_28_177 and k141_28_178).
- H+ [periplasm] + Zinc [cytosol] -> H+ [cytosol] + Zinc [periplasm]. Zinc (Zn+2) transport out via proton antiport (periplasm), encoded by k141_3_18.